Cardiolipin Biosynthesis CL(18:1(9Z)/18:0/22:5(7Z,10Z,13Z,16Z,19Z)/18:2(9Z,12Z)) (SMP0214555)

Organism: Homo sapiens
Category: Metabolite Pathway / Metabolic

Reactions among these elements
1. Dihydroxyacetone phosphate + NADH => Glycerol 3-phosphate + NAD; catalyst: Glycerol-3-phosphate dehydrogenase [NAD(+)], cytoplasmic (GPD1)
2. Oleoyl-CoA + Glycerol 3-phosphate => Coenzyme A + LysoPA(18:1(9Z)/0:0); catalyst: Glycerol-3-phosphate acyltransferase (GPAM), glycerol-3-phosphate acyltransferase
3. LysoPA(18:1(9Z)/0:0) + Stearoyl-CoA => PA(18:1(9Z)/18:0) + Coenzyme A; catalyst: 1-Acyl-sn-glycerol-3-phosphate acyltransferase epsilon (AGPAT5)
4. Cytidine triphosphate + PA(18:1(9Z)/18:0) => Pyrophosphate + CDP-DG(18:1(9Z)/18:0); catalyst: Phosphatidate cytidylyltransferase 2 (CDS2)
5. CDP-DG(18:1(9Z)/18:0) + Glycerol 3-phosphate => PGP(18:1(9Z)/18:0) + Cytidine monophosphate; catalyst: CDP-diacylglycerol--glycerol-3-phosphate 3-phosphatidyltransferase, mitochondrial (PGS1)

Proteins
Glycerol-3-phosphate dehydrogenase [NAD(+)], cytoplasmic (GPD1, P21695); 1-Acyl-sn-glycerol-3-phosphate acyltransferase epsilon (AGPAT5, Q9NUQ2); Phosphatidate cytidylyltransferase 2 (CDS2, O95674); CDP-diacylglycerol--glycerol-3-phosphate 3-phosphatidyltransferase, mitochondrial (PGS1, Q32NB8); Phosphatidylglycerophosphatase and protein-tyrosine phosphatase 1 (PTPMT1, Q8WUK0); Cardiolipin synthase (CRLS1, Q9UJA2); Glycerol-3-phosphate acyltransferase

Genes in the diagram
GPAM

Metabolites
CDP-DG(18:1(9Z)/18:0); CDP-DG(22:5(7Z,10Z,13Z,16Z,19Z)/18:2(9Z,12Z)); Coenzyme A; Cytidine monophosphate; Cytidine triphosphate; Dihydroxyacetone phosphate; Glycerol 3-phosphate; Hydrogen Ion; LysoPA(18:1(9Z)/0:0); NAD; NADH; Oleoyl-CoA; PA(18:1(9Z)/18:0); PG(16:0/16:0); PGP(18:1(9Z)/18:0); Phosphate; Pyrophosphate; Stearoyl-CoA; Water

Description
Cardiolipin (CL) is an important component of the inner mitochondrial membrane where it constitutes about 20% of the total lipid composition. It is essential for the optimal function of numerous enzymes that are involved in mitochondrial energy metabolism (Wikipedia). Cardiolipin biosynthesis occurs mainly in the mitochondria, but there also exists an alternative synthesis route for CDP-diacylglycerol that takes place in the endoplasmic reticulum. This second route may supplement this pathway. All membrane-localized enzymes are coloured dark green in the image. First, dihydroxyacetone phosphate (or glycerone phosphate) from glycolysis is used by the cytosolic enzyme glycerol-3-phosphate dehydrogenase [NAD(+)] to synthesize sn-glycerol 3-phosphate. Second, the mitochondrial outer membrane enzyme glycerol-3-phosphate acyltransferase esterifies an acyl-group to the sn-1 position of sn-glycerol 3-phosphate to form 1-acyl-sn-glycerol 3-phosphate (lysophosphatidic acid or LPA). Third, the enzyme 1-acyl-sn-glycerol-3-phosphate acyltransferase converts LPA into phosphatidic acid (PA or 1,2-diacyl-sn-glycerol 3-phosphate) by esterifying an acyl-group to the sn-2 position of the glycerol backbone. PA is then transferred to the inner mitochondrial membrane to continue cardiolipin synthesis. Fourth, magnesium-dependent phosphatidate cytidylyltransferase catalyzes the conversion of PA into CDP-diacylglycerol. Fifth, CDP-diacylglycerol--glycerol-3-phosphate 3-phosphatidyltransferase synthesizes phosphatidylglycerophosphate (PGP). Sixth, phosphatidylglycerophosphatase and protein-tyrosine phosphatase dephosphorylates PGP to form phosphatidylglycerol (PG). Last, cardiolipin synthase catalyzes the synthesis of cardiolipin by transferring a phosphatidyl group from a second CDP-diacylglycerol to PG. It requires a divalent metal cation cofactor.

References
PMID 16678169, PMID 21173190, PMID 22409430, PMID 18238778, PMID 24549054, PMID 7772607, PMID 14702039, PMID 17974005